One subsystem of AGORA2 Escherichia coli O157 str NCCP15739, a genome-scale metabolic model of Escherichia coli O157 str NCCP15739, version 2.01: 14 reactions and 14 genes.

reaction | equation | compartment | EC | gene rule | PMID
4-amino-5-hydroxymethyl-2-methylpyrimidine synthetase | 5-amino-1-(5-phospho-D-ribosyl)imidazole + H2O -> 4-Amino-5-hydroxymethyl-2-methylpyrimidine + glycolaldehyde + 0.5 O2 + phosphate | cytosol | - | D809_RS0123435 | -
hydroxymethylpyrimidine kinase (ATP) | 4-Amino-5-hydroxymethyl-2-methylpyrimidine + ATP -> 4-Amino-2-methyl-5-phosphomethylpyrimidine + ADP + H+ | cytosol | 2.7.1.49 | D809_RS0117810 | -
phosphomethylpyrimidine kinase | 4-Amino-2-methyl-5-phosphomethylpyrimidine + ATP -> 2-Methyl-4-amino-5-hydroxymethylpyrimidine diphosphate + ADP | cytosol | 2.7.4.7 | 1317130.3.3554_18.peg | -
thiamine-phosphate diphosphorylase | 2-Methyl-4-amino-5-hydroxymethylpyrimidine diphosphate + 4-Methyl-5-(2-phosphoethyl)-thiazole + H+ -> Diphosphate + Thiamin monophosphate | cytosol | 2.5.1.3 | D809_RS0123430 | -
Thiamin Phosphatase | H2O + Thiamin monophosphate -> phosphate + Thiamin | cytosol | 3.1.3.1, 3.1.3.100, 3.1.3.2 | - | -
thiamine kinase | ATP + Thiamin -> ADP + H+ + Thiamin monophosphate | cytosol | 2.7.1.89 | D809_RS0114480 | -
thiamine-phosphate kinase | ATP + Thiamin monophosphate -> ADP + Thiamine diphosphate | cytosol | 2.7.4.16 | D809_RS0105685 | -
Thiamine-phosphate diphosphorylase | 2-Methyl-4-amino-5-hydroxymethylpyrimidine diphosphate + 4-Methyl-5-[2-(phosphonooxy)ethyl]-1,3-thiazole-2-carboxylate + 2 H+ <-> CO2 + Diphosphate + Thiamin monophosphate | cytosol | - | 1317130.3.4635_5.peg | -
4-amino-2-methyl-5-phosphomethylpyrimidine synthetase | 5-amino-1-(5-phospho-D-ribosyl)imidazole + H2O + NAD+ -> 4-Amino-2-methyl-5-phosphomethylpyrimidine + 2 Formate + 3 H+ + NADH | cytosol | - | - | -
4-amino-2-methyl-5-phosphomethylpyrimidine synthetase | 5-amino-1-(5-phospho-D-ribosyl)imidazole + S-Adenosyl-L-methionine -> 4-Amino-2-methyl-5-phosphomethylpyrimidine + carbon monoxide + 5-Deoxyadenosine + Formate + 2 H+ + L-methionine | cytosol | - | 1317130.3.4636_16.peg | -
hydroxyethylthiazole kinase | 4-Methyl-5-(2-hydroxyethyl)-thiazole + ATP -> 4-Methyl-5-(2-phosphoethyl)-thiazole + ADP + H+ | cytosol | 2.7.1.50 | D809_RS0117815 | -
tRNA uracil 4-sulfurtransferase | Adenylyl-[ThiS protein] + S-sulfanylcysteine-[IscS protein] + NADPH <-> AMP + HS-[IscS protein] + NADP+ + Thiocarboxy-[ThiS protein] | cytosol | - | 1317130.3.1156_15.peg | -
Thiazole synthase | 1-deoxy-D-xylulose 5-phosphate + Iminoglycine + Thiocarboxy-[ThiS protein] <-> 2-[(2R,5Z)-2-Carboxy-4-methylthiazol-5(2H)-ylidene]ethyl phosphate + 2 H2O + H+ + [ThiS protein] | cytosol | - | 1317130.3.4632.peg | -
thiazole phosphate synthesis | ATP + L-cysteine + 1-deoxy-D-xylulose 5-phosphate + L-tyrosine -> 4-Hydroxy-benzyl alcohol + 4-Methyl-5-(2-phosphoethyl)-thiazole + L-alanine + AMP + CO2 + H2O + H+ + Diphosphate | cytosol | - | D809_RS0123425 and unknown genes and D809_RS0123415 and D809_RS0123420 and unknown gene | -

Subsystem: Thiamine metabolism